A KEGG organism pathway
Organism: Pediococcus pentosaceus SL4 (Prokaryotes > Bacteria > Bacilli > Pediococcus)
The steps and any description are KEGG's general ones. This genome's genes are matched to them by orthology.

Reactions:
  Phylloquinone => Phylloquinol. Phylloquinone + NADH + H+ <=> Phylloquinol + NAD+ (R03816, EC 1.6.5.2). Catalysed by NAD(P)H dehydrogenase (quinone): T256_08710.
  Menaquinone => Menaquinol. Menaquinone + H+ + NADH <=> Menaquinol + NAD+ (R02964, EC 1.6.5.2). Catalysed by NAD(P)H dehydrogenase (quinone): T256_08710.

Other genes on the map:
  T256_05175: NADPH-quinone reductase

The pathway described above: Ubiquinone and other terpenoid-quinone biosynthesis - Pediococcus pentosaceus SL4
KEGG pathway ppen00130
Class: Metabolism > Metabolism of cofactors and vitamins

Ubiquinone (UQ), also called coenzyme Q, and plastoquinone (PQ) are electron carriers in oxidative phosphorylation and photosynthesis, respectively. The quinoid nucleus of ubiquinone is derived from the shikimate pathway; 4-hydroxybenzoate is directly formed from chorismate in bacteria, while it can be formed from either chorismate or tyrosine in yeast. The following biosynthesis of terpenoid moiety involves reactions of prenylation, decarboxylation, and three hydroxylations alternating with three methylations. The order of these reactions are somewhat different between bacteria and yeast. Phylloquinone (vitamin K1), menaquinone (vitamin K2), and tocopherol (vitamin E) are fat-soluble vitamins. Phylloquinone is a compound present in all photosynthetic plants serving as a cofactor for photosystem I-mediated electron transport. Menaquinone is an obligatory component of the electron-transfer pathway in bacteria.
